# Cardiolipin Biosynthesis CL(18:1(9Z)/20:4(5Z,8Z,11Z,14Z)/20:2(11Z,14Z)/22:5(4Z,7Z,10Z,13Z,16Z)) (SMP0215647)

Organism: Homo sapiens
Category: Metabolite Pathway / Metabolic

## Summary
Cardiolipin (CL) is an important component of the inner mitochondrial membrane where it constitutes about 20% of the total lipid composition. It is essential for the optimal function of numerous enzymes that are involved in mitochondrial energy metabolism (Wikipedia). Cardiolipin biosynthesis occurs mainly in the mitochondria, but there also exists an alternative synthesis route for CDP-diacylglycerol that takes place in the endoplasmic reticulum. This second route may supplement this pathway. All membrane-localized enzymes are coloured dark green in the image. First, dihydroxyacetone phosphate (or glycerone phosphate) from glycolysis is used by the cytosolic enzyme glycerol-3-phosphate dehydrogenase [NAD(+)] to synthesize sn-glycerol 3-phosphate. Second, the mitochondrial outer membrane enzyme glycerol-3-phosphate acyltransferase esterifies an acyl-group to the sn-1 position of sn-glycerol 3-phosphate to form 1-acyl-sn-glycerol 3-phosphate (lysophosphatidic acid or LPA). Third, the enzyme 1-acyl-sn-glycerol-3-phosphate acyltransferase converts LPA into phosphatidic acid (PA or 1,2-diacyl-sn-glycerol 3-phosphate) by esterifying an acyl-group to the sn-2 position of the glycerol backbone. PA is then transferred to the inner mitochondrial membrane to continue cardiolipin synthesis. Fourth, magnesium-dependent phosphatidate cytidylyltransferase catalyzes the conversion of PA into CDP-diacylglycerol. Fifth, CDP-diacylglycerol--glycerol-3-phosphate 3-phosphatidyltransferase synthesizes phosphatidylglycerophosphate (PGP). Sixth, phosphatidylglycerophosphatase and protein-tyrosine phosphatase dephosphorylates PGP to form phosphatidylglycerol (PG). Last, cardiolipin synthase catalyzes the synthesis of cardiolipin by transferring a phosphatidyl group from a second CDP-diacylglycerol to PG. It requires a divalent metal cation cofactor.

## Proteins
Glycerol-3-phosphate dehydrogenase [NAD(+)], cytoplasmic (GPD1, P21695); 1-Acyl-sn-glycerol-3-phosphate acyltransferase epsilon (AGPAT5, Q9NUQ2); Phosphatidate cytidylyltransferase 2 (CDS2, O95674); CDP-diacylglycerol--glycerol-3-phosphate 3-phosphatidyltransferase, mitochondrial (PGS1, Q32NB8); Phosphatidylglycerophosphatase and protein-tyrosine phosphatase 1 (PTPMT1, Q8WUK0); Cardiolipin synthase (CRLS1, Q9UJA2); Glycerol-3-phosphate acyltransferase

## Genes in the diagram
GPAM

## Metabolites
Arachidonyl-CoA; CDP-DG(18:1(9Z)/20:4(5Z,8Z,11Z,14Z)); Coenzyme A; Cytidine monophosphate; Cytidine triphosphate; Dihydroxyacetone phosphate; Glycerol 3-phosphate; Hydrogen Ion; LysoPA(18:1(9Z)/0:0); NAD; NADH; Oleoyl-CoA; PA(18:1(9Z)/20:4(5Z,8Z,11Z,14Z)); PG(16:0/16:0); PGP(18:1(9Z)/20:4(5Z,8Z,11Z,14Z)); Phosphate; Pyrophosphate; Water

## Reactions among these elements
1. Dihydroxyacetone phosphate + NADH => Glycerol 3-phosphate + NAD; enzyme: Glycerol-3-phosphate dehydrogenase [NAD(+)], cytoplasmic (GPD1)
2. Oleoyl-CoA + Glycerol 3-phosphate => Coenzyme A + LysoPA(18:1(9Z)/0:0); enzyme: Glycerol-3-phosphate acyltransferase (GPAM), glycerol-3-phosphate acyltransferase
3. LysoPA(18:1(9Z)/0:0) + Arachidonyl-CoA => PA(18:1(9Z)/20:4(5Z,8Z,11Z,14Z)) + Coenzyme A; enzyme: 1-Acyl-sn-glycerol-3-phosphate acyltransferase epsilon (AGPAT5)
4. Cytidine triphosphate + PA(18:1(9Z)/20:4(5Z,8Z,11Z,14Z)) => Pyrophosphate + CDP-DG(18:1(9Z)/20:4(5Z,8Z,11Z,14Z)); enzyme: Phosphatidate cytidylyltransferase 2 (CDS2)
5. CDP-DG(18:1(9Z)/20:4(5Z,8Z,11Z,14Z)) + Glycerol 3-phosphate => PGP(18:1(9Z)/20:4(5Z,8Z,11Z,14Z)) + Cytidine monophosphate; enzyme: CDP-diacylglycerol--glycerol-3-phosphate 3-phosphatidyltransferase, mitochondrial (PGS1)

## References
PMID 16678169, PMID 21173190, PMID 22409430, PMID 18238778, PMID 24549054, PMID 7772607, PMID 14702039, PMID 17974005